1550024.413 (emmamglass/ProbioticsAndWomensHealth): Chloroalkane and chloroalkene degradation
Organism: Ruthenibacterium lactatiformans
7 reactions and 11 genes.
The model file names no subsystems; reactions are grouped by the subsystem or pathway that their identifiers have in BiGG, VMH, KEGG or MetaCyc, so a group may be only a fragment of its pathway.
The model names genes by KEGG entries, such as ehl:EHLA_0587. These are probably homologs, not this organism's own genes.

reaction | equation | compartment | EC | gene rule | PMID
Reduced Ferredoxin:Acetylene Oxidoreductase (Atp-Hydrolysing) | Ethyne + H2O + ATP + H+ + Reducedferredoxin <=> Ethylene + ADP + Phosphate + Oxidizedferredoxin | cytosol | 1.18.6.1 | ehl:EHLA_0587 or anr:Ana3638_18690 or ddh:Desde_1428 or tpi:TREPR_3541 | -
cis-1,3-Dichloropropene chlorohydrolase | cis-1,3-Dichloropropene + H2O <=> H+ + Cl- + cis-3-Chloro-2-propene-1-ol | cytosol | 3.8.1.5 | dia:Dtpsy_1592 | -
1,2-Dichloroethane halidohydrolase | Dutch liquid + H2O <=> 2-Chloroethanol + H+ + Cl- | cytosol | 3.8.1.5 | dia:Dtpsy_1592 | -
trans-1,3-Dichloropropene chlorohydrolase | trans-1,3-Dichloropropene + H2O <=> trans-3-Chloro-2-propene-1-ol + H+ + Cl- | cytosol | 3.8.1.5 | dia:Dtpsy_1592 | -
cis-3-Chloro-2-propene-1-ol:NAD+ oxidoreductase | cis-3-Chloro-2-propene-1-ol + NAD <=> cis-3-Chloroallyl aldehyde + NADH + H+ | cytosol | 1.1.1.1 | sgp:SpiGrapes_1472 or bpy:Bphyt_4061 or ccel:CCDG5_1611 or bfr:BF1290 or lsa:LCA_0258 | -
rxn06890 | H2O + cis-3-Chloroallyl aldehyde => cis-3-Chloroacrylic acid + 3 H+ | cytosol | 1.2.1.3 | bpro:PMF13cell1_03297 | -
Chloroacetaldehyde:NAD+ oxidoreductase | 2-Chloroethanal + H2O + NAD <=> Chloroacetic acid + NADH + 2 H+ | cytosol | 1.2.1.-, 1.2.1.3 | bpro:PMF13cell1_03297 | -

Genes: ehl:EHLA_0587, anr:Ana3638_18690, ddh:Desde_1428, tpi:TREPR_3541, sgp:SpiGrapes_1472, bpy:Bphyt_4061, ccel:CCDG5_1611, bfr:BF1290, lsa:LCA_0258, dia:Dtpsy_1592, bpro:PMF13cell1_03297